2-Oxocarboxylic acid metabolism - Xanthomonas campestris pv. campestris B100
KEGG pathway xca01210
Organism: Xanthomonas campestris pv. campestris B100 (Prokaryotes > Bacteria > other Gammaproteobacteria > Xanthomonas)
Derived from the reference map by orthology, which does not show that the pathway is active here.
Class: Pathway map

[Valine/isoleucine biosynthesis, pyruvate => valine / 2-oxobutanoate => isoleucine (module M00019, complete in this genome)]
1) Pyruvate => (S)-2-Acetolactate. (S)-2-Acetolactate + CO2 <=> 2 Pyruvate (R00226, EC 2.2.1.6). Catalysed by acetolactate synthase I/II/III large subunit: ilvB (xcc-b100_0873); acetolactate synthase II small subunit: ilvM (xcc-b100_0872).
2) (S)-2-Acetolactate <=> 3-Hydroxy-3-methyl-2-oxobutanoic acid (R05071, EC 1.1.1.86). Catalysed by ketol-acid reductoisomerase: ilvC (xcc-b100_0874).
3) 3-Hydroxy-3-methyl-2-oxobutanoic acid => (R)-2,3-Dihydroxy-3-methylbutanoate. (R)-2,3-Dihydroxy-3-methylbutanoate + NADP+ <=> 3-Hydroxy-3-methyl-2-oxobutanoic acid + NADPH + H+ (R04440, EC 1.1.1.86). Catalysed by ketol-acid reductoisomerase: ilvC.
Alternative to steps 2-3: (S)-2-Acetolactate => (R)-2,3-Dihydroxy-3-methylbutanoate. (R)-2,3-Dihydroxy-3-methylbutanoate + NADP+ <=> (S)-2-Acetolactate + NADPH + H+ (R04439, EC 1.1.1.86). Catalysed by ketol-acid reductoisomerase: ilvC.
4) (R)-2,3-Dihydroxy-3-methylbutanoate => 3-Methyl-2-oxobutanoic acid. (R)-2,3-Dihydroxy-3-methylbutanoate <=> 3-Methyl-2-oxobutanoic acid + H2O (R04441, EC 4.2.1.9). Catalysed by dihydroxy-acid dehydratase: ilvD (xcc-b100_0370).
5) 3-Methyl-2-oxobutanoic acid <=> L-Valine. L-Valine + 2-Oxoglutarate <=> 3-Methyl-2-oxobutanoic acid + L-Glutamate (R01214, EC 2.6.1.42). Catalysed by branched-chain amino acid aminotransferase: xcc-b100_3500.
6) New starting compound: 2-Oxobutanoate => (S)-2-Aceto-2-hydroxybutanoate. Pyruvate + 2-Oxobutanoate <=> (S)-2-Aceto-2-hydroxybutanoate + CO2 (R08648, EC 2.2.1.6). Catalysed by acetolactate synthase I/II/III large subunit: ilvB; acetolactate synthase II small subunit: ilvM.
7) (S)-2-Aceto-2-hydroxybutanoate <=> (R)-3-Hydroxy-3-methyl-2-oxopentanoate (R05069, EC 1.1.1.86). Catalysed by ketol-acid reductoisomerase: ilvC.
8) (R)-3-Hydroxy-3-methyl-2-oxopentanoate => (R)-2,3-Dihydroxy-3-methylpentanoate. (R)-2,3-Dihydroxy-3-methylpentanoate + NADP+ <=> (R)-3-Hydroxy-3-methyl-2-oxopentanoate + NADPH + H+ (R05068, EC 1.1.1.86). Catalysed by ketol-acid reductoisomerase: ilvC.
9) (R)-2,3-Dihydroxy-3-methylpentanoate => (S)-3-Methyl-2-oxopentanoic acid. (R)-2,3-Dihydroxy-3-methylpentanoate <=> (S)-3-Methyl-2-oxopentanoic acid + H2O (R05070, EC 4.2.1.9). Catalysed by dihydroxy-acid dehydratase: ilvD.
10) (S)-3-Methyl-2-oxopentanoic acid <=> L-Isoleucine. L-Isoleucine + 2-Oxoglutarate <=> (S)-3-Methyl-2-oxopentanoic acid + L-Glutamate (R02199, EC 2.6.1.42). Catalysed by branched-chain amino acid aminotransferase: xcc-b100_3500.

[Citrate cycle, first carbon oxidation, oxaloacetate => 2-oxoglutarate (module M00010, complete in this genome)]
1) Oxaloacetate + Acetyl-CoA => Citrate. Citrate + CoA <=> Acetyl-CoA + H2O + Oxaloacetate (R00351, EC 2.3.3.1, 2.3.3.5). Catalysed by citrate synthase: gltA (xcc-b100_0951); 2-methylcitrate synthase: prpC (xcc-b100_3313).
2) Citrate => Isocitrate. Citrate <=> cis-Aconitate + H2O (R01325, EC 4.2.1.3). Catalysed by aconitate hydratase: rpfA (xcc-b100_2148); aconitate hydratase 2 / 2-methylisocitrate dehydratase: acnB (xcc-b100_2151). Then: Isocitrate <=> cis-Aconitate + H2O (R01900, EC 4.2.1.3). Catalysed by aconitate hydratase: rpfA; aconitate hydratase 2 / 2-methylisocitrate dehydratase: acnB. Alternatively: Citrate <=> Isocitrate (R01324, EC 4.2.1.3). Catalysed by aconitate hydratase: rpfA; aconitate hydratase 2 / 2-methylisocitrate dehydratase: acnB.
3) Isocitrate => 2-Oxoglutarate. Isocitrate + NADP+ <=> Oxalosuccinate + NADPH + H+ (R01899, EC 1.1.1.42). Catalysed by isocitrate dehydrogenase: icd2 (xcc-b100_3965). Then: Oxalosuccinate <=> 2-Oxoglutarate + CO2 (R00268, EC 1.1.1.42). Catalysed by isocitrate dehydrogenase: icd2. Alternatively: Isocitrate + NADP+ <=> 2-Oxoglutarate + CO2 + NADPH + H+ (R00267, EC 1.1.1.42). Catalysed by isocitrate dehydrogenase: icd2. Alternatively: Isocitrate + NAD+ <=> 2-Oxoglutarate + CO2 + NADH + H+ (R00709, EC 1.1.1.41). Catalysed by isocitrate dehydrogenase (NAD+): icd1 (xcc-b100_3384).

[Ornithine biosynthesis, glutamate => ornithine (module M00028, complete in this genome)]
1) L-Glutamate => N-Acetyl-L-glutamate. Acetyl-CoA + L-Glutamate <=> CoA + N-Acetyl-L-glutamate (R00259, EC 2.3.1.1). Catalysed by bifunctional N-acetylglutamate synthase/kinase: xcc-b100_1934.
2) N-Acetyl-L-glutamate => N-Acetyl-L-glutamate 5-phosphate. ATP + N-Acetyl-L-glutamate <=> ADP + N-Acetyl-L-glutamate 5-phosphate (R02649, EC 2.7.2.8). Catalysed by bifunctional N-acetylglutamate synthase/kinase: xcc-b100_1934.
3) N-Acetyl-L-glutamate 5-phosphate => N-Acetyl-L-glutamate 5-semialdehyde. N-Acetyl-L-glutamate 5-semialdehyde + Orthophosphate + NADP+ <=> N-Acetyl-L-glutamate 5-phosphate + NADPH + H+ (R03443, EC 1.2.1.38). Catalysed by N-acetyl-gamma-glutamyl-phosphate reductase: xcc-b100_1936.
4) N-Acetyl-L-glutamate 5-semialdehyde => N-Acetylornithine. N-Acetylornithine + 2-Oxoglutarate <=> N-Acetyl-L-glutamate 5-semialdehyde + L-Glutamate (R02283, EC 2.6.1.11). Catalysed by acetylornithine/N-succinyldiaminopimelate aminotransferase: argM (xcc-b100_0902).
5) N-Acetylornithine => L-Ornithine. N-Acetylornithine + H2O <=> Acetate + L-Ornithine (R00669, EC 3.5.1.16). Catalysed by acetylornithine deacetylase: xcc-b100_1933.

[Leucine biosynthesis, 2-oxoisovalerate => 2-oxoisocaproate (module M00432, complete in this genome)]
1) 3-Methyl-2-oxobutanoic acid + Acetyl-CoA => alpha-Isopropylmalate. alpha-Isopropylmalate + CoA <=> Acetyl-CoA + 3-Methyl-2-oxobutanoic acid + H2O (R01213, EC 2.3.3.13). Catalysed by 2-isopropylmalate synthase: leuA (xcc-b100_0870).
2) alpha-Isopropylmalate => (2R,3S)-3-Isopropylmalate. alpha-Isopropylmalate <=> 2-Isopropylmaleate + H2O (R03968, EC 4.2.1.33). Catalysed by 3-isopropylmalate/(R)-2-methylmalate dehydratase large subunit: leuC (xcc-b100_0866); 3-isopropylmalate/(R)-2-methylmalate dehydratase small subunit: leuD (xcc-b100_0867). Then: (2R,3S)-3-Isopropylmalate <=> 2-Isopropylmaleate + H2O (R04001, EC 4.2.1.33). Catalysed by 3-isopropylmalate/(R)-2-methylmalate dehydratase large subunit: leuC; 3-isopropylmalate/(R)-2-methylmalate dehydratase small subunit: leuD.
3) (2R,3S)-3-Isopropylmalate => 4-Methyl-2-oxopentanoate. (2R,3S)-3-Isopropylmalate + NAD+ <=> (2S)-2-Isopropyl-3-oxosuccinate + NADH + H+ (R04426, EC 1.1.1.85). Catalysed by 3-isopropylmalate dehydrogenase: leuB (xcc-b100_0869). Then: 4-Methyl-2-oxopentanoate + CO2 <=> (2S)-2-Isopropyl-3-oxosuccinate (R01652). Non-enzymatic.

[Isoleucine biosynthesis, pyruvate => 2-oxobutanoate (module M00535, partly present)]
1) Pyruvate => (R)-2-Methylmalate. Reaction R07399. No gene is listed for this step.
2) (R)-2-Methylmalate => 2-Methylmaleate. (R)-2-Methylmalate <=> 2-Methylmaleate + H2O (R03896, EC 4.2.1.35). Catalysed by 3-isopropylmalate/(R)-2-methylmalate dehydratase large subunit: leuC; 3-isopropylmalate/(R)-2-methylmalate dehydratase small subunit: leuD.
3) 2-Methylmaleate => D-erythro-3-Methylmalate. 2-Methylmaleate + H2O <=> D-erythro-3-Methylmalate (R03898, EC 4.2.1.35). Catalysed by 3-isopropylmalate/(R)-2-methylmalate dehydratase large subunit: leuC; 3-isopropylmalate/(R)-2-methylmalate dehydratase small subunit: leuD.
4) D-erythro-3-Methylmalate => 2-Oxobutanoate. 2-Oxobutanoate + CO2 + NADH + H+ <=> D-erythro-3-Methylmalate + NAD+ (R00994, EC 1.1.1.85). Catalysed by 3-isopropylmalate dehydrogenase: leuB.

[Further reactions]
4-Phospho-L-aspartate => L-Aspartate 4-semialdehyde. L-Aspartate 4-semialdehyde + Orthophosphate + NADP+ <=> 4-Phospho-L-aspartate + NADPH + H+ (R02291, EC 1.2.1.11). Catalysed by aspartate-semialdehyde dehydrogenase: xcc-b100_1613.
2-Oxoglutarate <=> L-Glutamate. L-Alanine + 2-Oxoglutarate <=> Pyruvate + L-Glutamate (R00258, EC 2.6.1.2). Catalysed by alanine-synthesizing transaminase: xcc-b100_0833.
2-Oxoglutarate => Succinyl-CoA. 2-Oxoglutarate + CoA + NAD+ <=> Succinyl-CoA + CO2 + NADH + H+ (R08549, EC 1.2.1.105). Catalysed by 2-oxoglutarate dehydrogenase E1 component: sucA (xcc-b100_2785); dihydrolipoyl dehydrogenase: lpd1 (xcc-b100_2787), lpd2 (xcc-b100_3804); 2-oxoglutarate dehydrogenase E2 component (dihydrolipoamide succinyltransferase): sucB (xcc-b100_2786).
2-Oxoadipate => Glutaryl-CoA. 2-Oxoadipate + CoA + NAD+ <=> Glutaryl-CoA + CO2 + NADH + H+ (R01933, EC 1.2.1.-). Catalysed by dihydrolipoyl dehydrogenase: lpd1, lpd2; 2-oxoglutarate dehydrogenase E2 component (dihydrolipoamide succinyltransferase): sucB.
2-Oxoadipate <=> L-2-Aminoadipate. L-2-Aminoadipate + 2-Oxoglutarate <=> 2-Oxoadipate + L-Glutamate (R01939, EC 2.6.1.39). Catalysed by 2-aminoadipate transaminase: xcc-b100_2126.
Pyruvate => Acetyl-CoA. Pyruvate + CoA + NAD+ <=> Acetyl-CoA + CO2 + NADH + H+ (R00209, EC 1.2.1.104). Catalysed by pyruvate dehydrogenase E1 component: aceE (xcc-b100_0605); dihydrolipoyl dehydrogenase: lpd1, lpd2; pyruvate dehydrogenase E2 component (dihydrolipoyllysine-residue acetyltransferase): aceF (xcc-b100_3806).
3-Methyl-2-oxobutanoic acid => 2-Methylpropanoyl-CoA. 3-Methyl-2-oxobutanoic acid + CoA + NAD+ <=> 2-Methylpropanoyl-CoA + CO2 + NADH + H+ (R01210, EC 1.2.1.25). Catalysed by 2-oxoisovalerate dehydrogenase E1 component subunit alpha: xcc-b100_0464; 2-oxoisovalerate dehydrogenase E1 component subunit beta: pdhB (xcc-b100_0463); dihydrolipoyl dehydrogenase: lpd1, lpd2; 2-oxoisovalerate dehydrogenase E2 component (dihydrolipoyl transacylase): pdhC (xcc-b100_0461).
2-Oxobutanoate <=> (S)-2-Aminobutanoate. (S)-2-Aminobutanoate + 2-Oxoglutarate <=> 2-Oxobutanoate + L-Glutamate (R10991, EC 2.6.1.42). Catalysed by branched-chain amino acid aminotransferase: xcc-b100_3500.
(S)-3-Methyl-2-oxopentanoic acid => (S)-2-Methylbutanoyl-CoA. (S)-3-Methyl-2-oxopentanoic acid + CoA + NAD+ <=> (S)-2-Methylbutanoyl-CoA + CO2 + NADH + H+ (R03171, EC 1.2.1.25). Catalysed by 2-oxoisovalerate dehydrogenase E1 component subunit alpha: xcc-b100_0464; 2-oxoisovalerate dehydrogenase E1 component subunit beta: pdhB; dihydrolipoyl dehydrogenase: lpd1, lpd2; 2-oxoisovalerate dehydrogenase E2 component (dihydrolipoyl transacylase): pdhC.
alpha-Isopropylmalate => (2R,3S)-3-Isopropylmalate. (2R,3S)-3-Isopropylmalate <=> alpha-Isopropylmalate (R10170, EC 4.2.1.33). Catalysed by 3-isopropylmalate/(R)-2-methylmalate dehydratase large subunit: leuC; 3-isopropylmalate/(R)-2-methylmalate dehydratase small subunit: leuD.
(2R,3S)-3-Isopropylmalate => 4-Methyl-2-oxopentanoate. (2R,3S)-3-Isopropylmalate + NAD+ <=> 4-Methyl-2-oxopentanoate + CO2 + NADH + H+ (R10052, EC 1.1.1.85). Catalysed by 3-isopropylmalate dehydrogenase: leuB.
4-Methyl-2-oxopentanoate <=> L-Leucine. L-Leucine + 2-Oxoglutarate <=> 4-Methyl-2-oxopentanoate + L-Glutamate (R01090, EC 2.6.1.42). Catalysed by branched-chain amino acid aminotransferase: xcc-b100_3500.
4-Methyl-2-oxopentanoate => 3-Methylbutanoyl-CoA. 4-Methyl-2-oxopentanoate + CoA + NAD+ <=> 3-Methylbutanoyl-CoA + CO2 + NADH + H+ (R01651, EC 1.2.1.25). Catalysed by 2-oxoisovalerate dehydrogenase E1 component subunit alpha: xcc-b100_0464; 2-oxoisovalerate dehydrogenase E1 component subunit beta: pdhB; dihydrolipoyl dehydrogenase: lpd1, lpd2; 2-oxoisovalerate dehydrogenase E2 component (dihydrolipoyl transacylase): pdhC.
L-Alanine <=> Pyruvate. L-Alanine + Glyoxylate <=> Pyruvate + Glycine (R00369, EC 2.6.1.-). Catalysed by 2-aminoadipate transaminase: xcc-b100_2126.
2-(2'-Methylthio)ethylmalic acid <=> 3-(2'-Methylthio)ethylmalic acid (R08620, EC 4.2.1.170). Catalysed by 3-isopropylmalate/(R)-2-methylmalate dehydratase large subunit: leuC.
Links 2-Oxo-5-methylthiopentanoic acid and Homomethionine. 2-Oxo-5-methylthiopentanoic acid + L-Amino acid <=> Homomethionine + 2-Oxo acid (R08622, EC 2.6.1.-). Catalysed by branched-chain amino acid aminotransferase: xcc-b100_3500.
2-(3'-Methylthio)propylmalic acid <=> 3-(3'-Methylthio)propylmalic acid (R08624, EC 4.2.1.170). Catalysed by 3-isopropylmalate/(R)-2-methylmalate dehydratase large subunit: leuC.
Links 2-Oxo-6-methylthiohexanoic acid and Dihomomethionine. 2-Oxo-6-methylthiohexanoic acid + L-Amino acid <=> Dihomomethionine + 2-Oxo acid (R08626, EC 2.6.1.-). Catalysed by branched-chain amino acid aminotransferase: xcc-b100_3500.
2-(4'-Methylthio)butylmalic acid <=> 3-(4'-Methylthio)butylmalic acid (R08628, EC 4.2.1.170). Catalysed by 3-isopropylmalate/(R)-2-methylmalate dehydratase large subunit: leuC.
2-(5'-Methylthio)pentylmalic acid <=> 3-(5'-Methylthio)pentylmalic acid (R08634, EC 4.2.1.170). Catalysed by 3-isopropylmalate/(R)-2-methylmalate dehydratase large subunit: leuC.
2-(6'-Methylthio)hexylmalic acid <=> 3-(6'-Methylthio)hexylmalic acid (R08641, EC 4.2.1.170). Catalysed by 3-isopropylmalate/(R)-2-methylmalate dehydratase large subunit: leuC.
2-(7'-Methylthio)heptylmalic acid <=> 3-(7'-Methylthio)heptylmalic acid (R08645, EC 4.2.1.170). Catalysed by 3-isopropylmalate/(R)-2-methylmalate dehydratase large subunit: leuC.

[Modules complete in this genome]
Valine/isoleucine biosynthesis, pyruvate => valine / 2-oxobutanoate => isoleucine (M00019)
Ornithine biosynthesis, glutamate => ornithine (M00028)
Citrate cycle, first carbon oxidation, oxaloacetate => 2-oxoglutarate (M00010)
Citrate cycle, second carbon oxidation, 2-oxoglutarate => oxaloacetate (M00011)
Leucine biosynthesis, 2-oxoisovalerate => 2-oxoisocaproate (M00432)
Pyruvate oxidation, pyruvate => acetyl-CoA (M00307)
